ModelinRefCondition_sqdg183_9_12_15_c (bgoli/cbmpy-dev): Lipopolysaccharide Biosynthesis / Recycling
Organism: an organism or community that the file does not name
5 reactions.
The model file names no subsystems; reactions are grouped by the subsystem or pathway that their identifiers have in BiGG, VMH, KEGG or MetaCyc, so a group may be only a fragment of its pathway.

1. UDP-N-acetylglucosamine acyltransferase, EC 2.3.1.129
   (R)-3-Hydroxytetradecanoyl-[acyl-carrier protein] + UDP-N-acetyl-D-glucosamine ⇌ acyl carrier protein + UDP-3-O-(3-hydroxytetradecanoyl)-N-acetylglucosamine  (cytosol)

2. UDP-3-O-acetylglucosamine deacetylase, EC 3.5.1.108
   H2O + UDP-3-O-(3-hydroxytetradecanoyl)-N-acetylglucosamine → Acetate + UDP-3-O-(3-hydroxytetradecanoyl)-D-glucosamine  (cytosol)

3. UDP-3-O-(3-hydroxymyristoyl)glucosamine acyltransferase, EC 2.3.1.191
   (R)-3-Hydroxytetradecanoyl-[acyl-carrier protein] + UDP-3-O-(3-hydroxytetradecanoyl)-D-glucosamine → H+ + acyl carrier protein + UDP-2,3-bis(3-hydroxytetradecanoyl)glucosamine  (cytosol)

4. UDP-sugar hydrolase, EC 3.6.1.54
   H2O + UDP-2,3-bis(3-hydroxytetradecanoyl)glucosamine → 2 H+ + 2,3-Bis(3-hydroxytetradecanoyl)-beta-D-glucosaminyl 1-phosphate + UMP  (cytosol)

5. Lipid A disaccaride synthase, EC 2.4.1.182
   2,3-Bis(3-hydroxytetradecanoyl)-beta-D-glucosaminyl 1-phosphate + UDP-2,3-bis(3-hydroxytetradecanoyl)glucosamine → H+ + UDP + Lipid A Disaccharide  (cytosol)